A KEGG organism pathway
Organism: Cronobacter sakazakii ATCC BAA-894 (Prokaryotes > Bacteria > Enterobacteria > Cronobacter)
Projected from a reference pathway through KEGG orthologs, so not all of it need apply to this organism.

## Reaction sequence 1 (genes listed for only part of it)
1) Pyruvate => (R)-2-Methylmalate. Reaction R07399. No gene is listed for this step.
2) (R)-2-Methylmalate <=> 2-Methylmaleate. (R)-2-Methylmalate <=> 2-Methylmaleate + H2O (R03896, EC 4.2.1.35). Catalysed by 3-isopropylmalate/(R)-2-methylmalate dehydratase large subunit: ESA_03266; 3-isopropylmalate/(R)-2-methylmalate dehydratase small subunit: ESA_03267.
3) 2-Methylmaleate <=> D-erythro-3-Methylmalate. 2-Methylmaleate + H2O <=> D-erythro-3-Methylmalate (R03898, EC 4.2.1.35). Catalysed by 3-isopropylmalate/(R)-2-methylmalate dehydratase large subunit: ESA_03266; 3-isopropylmalate/(R)-2-methylmalate dehydratase small subunit: ESA_03267.
4) D-erythro-3-Methylmalate <=> 2-Oxobutanoate. 2-Oxobutanoate + CO2 + NADH + H+ <=> D-erythro-3-Methylmalate + NAD+ (R00994, EC 1.1.1.85). Catalysed by 3-isopropylmalate dehydrogenase: ESA_03265.

## Further reactions
  Pyruvate => (S)-2-Acetolactate. (S)-2-Acetolactate + CO2 <=> 2 Pyruvate (R00226, EC 2.2.1.6). Catalysed by acetolactate synthase I/II/III large subunit: ESA_00861, ESA_03261, ESA_03788; acetolactate synthase I/III small subunit: ESA_03260; acetolactate synthase II small subunit: ESA_03787.
  (S)-2-Acetolactate => (R)-Acetoin. (S)-2-Acetolactate <=> (R)-Acetoin + CO2 (R02948, EC 4.1.1.5). Catalysed by acetolactate decarboxylase: ESA_00860.
  Itaconate <=> Itaconyl-CoA. ATP + Itaconate + CoA <=> ADP + Orthophosphate + Itaconyl-CoA (R02404, EC 6.2.1.5). Catalysed by succinyl-CoA synthetase alpha subunit: ESA_02619; succinyl-CoA synthetase beta subunit: ESA_02620.

Name of this pathway: C5-Branched dibasic acid metabolism - Cronobacter sakazakii ATCC BAA-894
KEGG pathway esa00660
Class: Metabolism > Carbohydrate metabolism
